Butanoate metabolism in Methylobacterium sp. (strain 4-46)
Subsystem of Path2Models BMID000000141807, a genome-scale metabolic model of Methylobacterium sp. (strain 4-46). It holds 32 reactions and 82 genes.
The model assigns no subsystems; reactions are grouped by the KEGG pathway of their KEGG reaction, so a group may be only a fragment of its pathway. Arrows are two-way because the pipeline did not curate directions.

1. (S)-3-Hydroxybutanoyl-CoA hydro-lyase, EC 4.2.1.-, 4.2.1.116, 4.2.1.17, 4.2.1.55
   H2O + crotonoyl-CoA(4-) <-> (S)-3-hydroxybutanoyl-CoA(4-)  (intracellular)
   Genes: M446_3281 or M446_4606 or M446_6833 or MetaCyc_GI2I_1314_MONOMER or MetaCyc_GI2I_1347_MONOMER or MetaCyc_GI2I_1784_MONOMER or MetaCyc_GI2I_2383_MONOMER or MetaCyc_GI2I_4651_MONOMER or MetaCyc_GI2I_4659_MONOMER or MetaCyc_GI2I_6915_MONOMER

2. (S)-3-Hydroxybutanoyl-CoA:NAD+ oxidoreductase, EC 1.1.1.157, 1.1.1.211, 1.1.1.35
   H(+) + NADH(2-) + acetoacetyl-CoA(4-) <-> (S)-3-hydroxybutanoyl-CoA(4-) + NAD(+)  (intracellular)
   Genes: M446_0234 or M446_3281 or M446_2005 or M446_3297

3. (S)-3-Hydroxybutanoyl-CoA 3-epimerase, EC 5.1.2.3
   (R)-3-hydroxybutanoyl-CoA(4-) <-> (S)-3-hydroxybutanoyl-CoA(4-)  (intracellular)
   Genes: M446_3281

4. (S)-3-Hydroxybutanoyl-CoA:NADP+ oxidoreductase, EC 1.1.1.157, 1.1.1.35
   H(+) + acetoacetyl-CoA(4-) + NADPH <-> (S)-3-hydroxybutanoyl-CoA(4-) + NADP(+)  (intracellular)
   Genes: M446_2005 or M446_3297 or M446_0234 or M446_3281

5. Succinate-semialdehyde:NADP+ oxidoreductase, EC 1.2.1.16, 1.2.1.79
   2 H(+) + succinate(2-) + NADPH <-> 4-oxobutanoate + H2O + NADP(+)  (intracellular)
   Genes: M446_0786 or M446_1176 or M446_3846 or MetaCyc_GI2I_791_MONOMER

6. (R)-3-Hydroxybutanoyl-CoA:NADP+ oxidoreductase, EC 1.1.1.36
   H(+) + acetoacetyl-CoA(4-) + NADPH <-> (R)-3-hydroxybutanoyl-CoA(4-) + NADP(+)  (intracellular)
   Genes: M446_1247 or M446_5281

7. R04254, EC 2.3.1.-
   CoA + poly(3-hydroxybutyrate) <-> (R)-3-hydroxybutanoyl-CoA(4-)  (intracellular)
   Genes: M446_0084 or M446_0781 or M446_1953 or M446_5804 or M446_6101

8. (3R)-3-Hydroxybutanoyl-CoA hydro-lyase, EC 1.1.1.36, 4.2.1.55
   H2O + crotonoyl-CoA(4-) <-> (R)-3-hydroxybutanoyl-CoA(4-)  (intracellular)

9. butanoyl-CoA:NADP+ 2,3-oxidoreductase, EC 1.3.1.86
   H(+) + crotonoyl-CoA(4-) + NADPH <-> butanoyl-CoA + NADP(+)  (intracellular)

10. Butanoyl-CoA:oxygen 2-oxidoreductase, EC 1.3.3.6, 1.3.8.1, 1.3.8.7, 1.3.99.-, 1.3.99.2, 1.3.99.3
   H(+) + crotonoyl-CoA(4-) + FADH2 <-> H(+) + butanoyl-CoA + FAD  (intracellular)
   Genes: M446_3403 or M446_4773

11. butanoyl-CoA:phosphate butanoyltransferase, EC 2.3.1.19
   CoA + butanoyl phosphate(2-) <-> butanoyl-CoA + phosphate  (intracellular)
   Genes: M446_6099 or MetaCyc_GI2I_1580_MONOMER or MetaCyc_GI2I_6167_MONOMER

12. Butanoyl-CoA:acetate CoA-transferase, EC 2.8.3.8
   acetyl-CoA(4-) + butyrate <-> butanoyl-CoA + acetate  (intracellular)
   Genes: M446_1572 or M446_1573 or MetaCyc_GI2I_1584_MONOMER

13. Butanoyl-CoA:(acceptor) 2,3-oxidoreductase, EC 1.3.1.44, 1.3.8.1, 1.3.99.2
   H(+) + NADH(2-) + crotonoyl-CoA(4-) <-> butanoyl-CoA + NAD(+)  (intracellular)
   Genes: M446_3403 or M446_4773 or MetaCyc_GI2I_37_MONOMER or MetaCyc_GI2I_5726_MONOMER

14. Butanoate:CoA ligase (AMP-forming), EC 6.2.1.2, 6.2.1.30
   diphosphate(3-) + AMP + butanoyl-CoA <-> CoA + ATP + butyrate  (intracellular)
   Genes: M446_1572 or M446_1573

15. ATP:butanoate 1-phosphotransferase, EC 2.7.2.7
   ATP + butyrate <-> butanoyl phosphate(2-) + ADP  (intracellular)
   Genes: MetaCyc_GI2I_1579_MONOMER

16. (R)-3-Hydroxybutanoate:NAD+ oxidoreductase, EC 1.1.1.30
   (R)-3-hydroxybutanoate + NAD(+) <-> H(+) + NADH(2-) + acetoacetate  (intracellular)
   Genes: M446_4798 or MetaCyc_GI2I_4851_MONOMER

17. (S)-3-hydroxy-3-methylglutaryl-CoA acetoacetate-lyase (acetyl-CoA-forming), EC 4.1.3.4
   acetoacetate + acetyl-CoA(4-) <-> (3S)-3-hydroxy-3-methylglutaryl-CoA(5-)  (intracellular)
   Genes: M446_1232 or M446_1922 or M446_5092 or MetaCyc_GI2I_1934_MONOMER

18. succinyl-CoA:acetoacetate CoA-transferase, EC 2.8.3.5
   acetoacetate + succinyl-CoA(5-) <-> acetoacetyl-CoA(4-) + succinate(2-)  (intracellular)
   Genes: M446_5856 or M446_5857

19. Acetyl-CoA:acetyl-CoA C-acetyltransferase, EC 2.3.1.16, 2.3.1.9
   CoA + acetoacetyl-CoA(4-) <-> 2 acetyl-CoA(4-)  (intracellular)
   Genes: M446_0235 or M446_1246 or M446_3279 or M446_5280 or M446_6598

20. Acetyl-CoA:formate C-acetyltransferase, EC 1.97.1.4, 2.3.1.54
   CoA + pyruvate <-> acetyl-CoA(4-) + formate  (intracellular)
   Genes: M446_1239 or M446_1240 or M446_1241 or M446_2168 or M446_5261 or M446_5262 or M446_5896 or M446_5897 or M446_5900 or M446_5901 or M446_6299 or M446_6300 or M446_6301

21. pyruvate:ferredoxin 2-oxidoreductase (CoA-acetylating), EC 1.2.7.-, 1.2.7.1
   H(+) + CO(2) + reduced ferredoxin + acetyl-CoA(4-) <-> CoA + oxidized ferredoxin + pyruvate  (intracellular)
   Genes: M446_1239 or M446_1240 or M446_1241 or M446_2168 or M446_5261 or M446_5262 or M446_5896 or M446_5897 or M446_5900 or M446_5901 or M446_6299 or M446_6300 or M446_6301

22. 4-aminobutyrate transaminase (pyruvate dependent), EC 2.6.1.-, 2.6.1.96
   4-oxobutanoate + L-alanine zwitterion <-> 4-aminobutanoate + pyruvate  (intracellular)
   Genes: M446_3814

23. 4-aminobutanoate:2-oxoglutarate aminotransferase, EC 2.6.1.19
   4-oxobutanoate + L-glutamate <-> 4-aminobutanoate + 2-oxoglutarate  (intracellular)
   Genes: M446_3814 or MetaCyc_GI2I_6613_MONOMER

24. pyruvate:pyruvate acetaldehydetransferase (decarboxylating), EC 2.2.1.6, 4.1.3.18
   H(+) + 2 pyruvate <-> CO(2) + 2-acetyllactate  (intracellular)
   Genes: M446_0238 or M446_0239 or M446_0778 or M446_1643 or M446_2713 or M446_6522 or MetaCyc_GI2I_239_MONOMER or MetaCyc_GI2I_240_MONOMER

25. (R)-Malate:NAD+ oxidoreductase (decarboxylating), EC 1.1.1.83
   (R)-malate(2-) + NAD(+) <-> NADH(2-) + CO(2) + pyruvate  (intracellular)
   Genes: M446_5246 or M446_6783 or MetaCyc_GI2I_5303_MONOMER

26. Succinate-semialdehyde:NAD+ oxidoreductase, EC 1.2.1.16, 1.2.1.24
   2 H(+) + NADH(2-) + succinate(2-) <-> 4-oxobutanoate + H2O + NAD(+)  (intracellular)
   Genes: M446_0786 or M446_1176 or M446_3846

27. R03544, EC 1.1.1.-
   H(+) + NADH(2-) + butanal <-> butan-1-ol + NAD(+)  (intracellular)

28. R03545, EC 1.1.1.-
   H(+) + butanal + NADPH <-> butan-1-ol + NADP(+)  (intracellular)

29. Succinate:ubiquinone oxidoreductase, EC 1.3.5.1
   succinate(2-) + Ubiquinone <-> Ubiquinol + fumarate(2-)  (intracellular)
   Genes: M446_1937 or M446_6038 or M446_6039 or M446_6040 or M446_6042

30. Maleate cis-trans-isomerase, EC 5.2.1.1
   fumarate(2-) <-> maleate(2-)  (intracellular)
   Genes: M446_0462

31. (R)-3-((R)-3-Hydroxybutanoyloxy)-butanoate hydroxybutanoylhydrolase, EC 3.1.1.22
   H2O + (R)-3-[(R)-3-hydroxybutanoyloxy]butanoate <-> H(+) + 2 (R)-3-hydroxybutanoate  (intracellular)
   Genes: M446_0749

32. R05118, EC 3.1.1.75
   (R)-3-[(R)-3-hydroxybutanoyloxy]butanoate + Poly[(R)-3-hydroxybutanoate]x <-> H2O + poly(3-hydroxybutyrate)  (intracellular)
   Genes: M446_4888